Path2Models BMID000000142531: D-Arginine and D-ornithine metabolism
Organism: Alteromonas macleodii (strain English Channel 673)
3 reactions and 1 gene.
The model assigns no subsystems; reactions are grouped by the KEGG pathway of their KEGG reaction, so a group may be only a fragment of its pathway. Arrows are two-way because the pipeline did not curate directions.

1. D-Arginine:2-oxoglutarate aminotransferase, EC 2.6.1.21
   D-argininium(1+) + a 2-oxocarboxylate <-> 5-guanidino-2-oxopentanoate + a D-amino acid  (intracellular)
   Genes: AMEC673_10955
   KEGG R02924

2. D-Ornithine:2-oxoglutarate aminotransferase, EC 2.6.1.21
   D-ornithinium(1+) + a 2-oxocarboxylate <-> 5-amino-2-oxopentanoic acid zwitterion + a D-amino acid  (intracellular)
   Genes: AMEC673_10955
   KEGG R02459

3. D-Ornithine:oxygen oxidoreductase (deaminating), EC 1.4.3.3
   NH4(+) + 5-amino-2-oxopentanoic acid zwitterion + hydrogen peroxide <-> D-ornithinium(1+) + H2O + dioxygen  (intracellular)
   Genes: AMEC673_10955
   KEGG R02457